Ascorbate and aldarate metabolism in Escherichia coli PA15
Subsystem of AGORA2 Escherichia coli PA15, a genome-scale metabolic model of Escherichia coli PA15, version 2.01. It holds 6 reactions and 4 genes.

- L-ascorbate-6-phosphate + Water -> 3-keto-L-gulonate-6-phosphate + proton in the cytosol. L-ascorbate 6-phosphate lactonase (EC 3.1.1.-), encoded by ECPA15_RS28495.
- D-Galactarate -> 5-Dehydro-4-deoxy-D-glucarate + Water in the cytosol. galactarate dehydratase (EC 4.2.1.42), encoded by ECPA15_RS22490.
- 5-Dehydro-4-deoxy-D-glucarate -> 2-Hydroxy-3-oxopropanoate + Pyruvate in the cytosol. 5-dehydro-4-deoxyglucarate aldolase (EC 4.1.2.20), encoded by ECPA15_RS22480.
- 2-Hydroxy-3-oxopropanoate + Pyruvate <-> 2-Dehydro-3-deoxy-D-glucarate in the cytosol. 2-dehydro-3-deoxyglucarate aldolase (EC 4.1.2.20), encoded by ECPA15_RS22480.
- D-glucarate(2-) -> 5-Dehydro-4-deoxy-D-glucarate + Water in the cytosol. glucarate dehydratase (EC 4.2.1.40), encoded by ECPA15_RS20610.
- D-glucarate(2-) -> 2-Dehydro-3-deoxy-D-glucarate + Water in the cytosol. D-glucarate hydro-lyase (EC 4.2.1.40), encoded by ECPA15_RS20610.

Genes: ECPA15_RS22480, ECPA15_RS28495, ECPA15_RS22490, ECPA15_RS20610